# Pyrimidine metabolism - Paenarthrobacter sp. YJN-D
KEGG pathway payn00240
Organism: Paenarthrobacter sp. YJN-D (Prokaryotes > Bacteria > Actinomycetota > Paenarthrobacter)
Derived from the reference map by orthology, which does not show that the pathway is active here.
Only part of this genome's gene assignments is listed here.
Class: Metabolism > Nucleotide metabolism

Pyrimidine deoxyribonucleotide biosynthesis, UDP => dTTP (module M00938, complete in this genome):
1. UDP => dUDP. dUDP + Thioredoxin disulfide + H2O <=> Thioredoxin + UDP (R02018, EC 1.17.4.1). Catalysed by ribonucleoside-diphosphate reductase alpha chain: nrdE (HMI60_04120); ribonucleoside-diphosphate reductase beta chain: nrdF (HMI60_04115).
2. dUDP <=> dUTP. ATP + dUDP <=> ADP + dUTP (R02331, EC 2.7.4.6). Catalysed by nucleoside-diphosphate kinase: ndk (HMI60_04285).
3. dUTP => dUMP. dUTP + H2O <=> dUMP + Diphosphate (R02100, EC 3.6.1.23). Catalysed by dUTP diphosphatase: dut (HMI60_01520).
4. dUMP => dTMP. dUMP + 5,10-Methylenetetrahydrofolate <=> Dihydrofolate + dTMP (R02101, EC 2.1.1.45). Catalysed by thymidylate synthase: HMI60_14510.
5. dTMP => dTDP. ATP + dTMP <=> ADP + dTDP (R02094, EC 2.7.4.9). Catalysed by dTMP kinase: HMI60_08130, HMI60_16725.
6. dTDP <=> dTTP. ATP + dTDP <=> ADP + dTTP (R02093, EC 2.7.4.6). Catalysed by nucleoside-diphosphate kinase: ndk.

Pyrimidine ribonucleotide biosynthesis, UMP => UDP/UTP,CDP/CTP (module M00052, complete in this genome):
1. UMP <=> UDP. ATP + UMP <=> ADP + UDP (R00158, EC 2.7.4.22). Catalysed by uridylate kinase: HMI60_11300.
2. UDP <=> UTP. ATP + UDP <=> ADP + UTP (R00156, EC 2.7.4.6). Catalysed by nucleoside-diphosphate kinase: ndk.
3. UTP => CTP. ATP + UTP + Ammonia <=> ADP + Orthophosphate + CTP (R00571, EC 6.3.4.2). Catalysed by CTP synthase: HMI60_00905. Alternatively: ATP + UTP + L-Glutamine + H2O <=> ADP + Orthophosphate + CTP + L-Glutamate (R00573, EC 6.3.4.2). Catalysed by CTP synthase: HMI60_00905.
4. CTP <=> CDP. ATP + CDP <=> ADP + CTP (R00570, EC 2.7.4.6). Catalysed by nucleoside-diphosphate kinase: ndk.

Deoxyribonucleotide biosynthesis, ADP/GDP/CDP/UDP => dATP/dGTP/dCTP/dUTP (module M00053, complete in this genome):
1. ADP => dADP. dADP + Thioredoxin disulfide + H2O <=> Thioredoxin + ADP (R02017, EC 1.17.4.1). Catalysed by ribonucleoside-diphosphate reductase alpha chain: nrdE; ribonucleoside-diphosphate reductase beta chain: nrdF.
2. dADP => dATP. ATP + dADP <=> ADP + dATP (R01137, EC 2.7.4.6). Catalysed by nucleoside-diphosphate kinase: ndk.
3. New starting compound: GDP => dGDP. dGDP + Thioredoxin disulfide + H2O <=> GDP + Thioredoxin (R02019, EC 1.17.4.1). Catalysed by ribonucleoside-diphosphate reductase alpha chain: nrdE; ribonucleoside-diphosphate reductase beta chain: nrdF.
4. dGDP => dGTP. ATP + dGDP <=> ADP + dGTP (R01857, EC 2.7.4.6). Catalysed by nucleoside-diphosphate kinase: ndk.
5. New starting compound: CDP => dCDP. dCDP + Thioredoxin disulfide + H2O <=> Thioredoxin + CDP (R02024, EC 1.17.4.1). Catalysed by ribonucleoside-diphosphate reductase alpha chain: nrdE; ribonucleoside-diphosphate reductase beta chain: nrdF.
6. dCDP <=> dCTP. ATP + dCDP <=> ADP + dCTP (R02326, EC 2.7.4.6). Catalysed by nucleoside-diphosphate kinase: ndk.
7. New starting compound: UDP => dUDP. Reaction R02018 (nrdE, nrdF), as in step 1 of module M00938.
8. dUDP <=> dUTP. Reaction R02331 (ndk), as in step 2 of module M00938.

De novo pyrimidine biosynthesis, glutamine (+ PRPP) => UMP (module M00051, partly present):
1. L-Glutamine => Carbamoyl phosphate. 2 ATP + L-Glutamine + HCO3- + H2O <=> 2 ADP + Orthophosphate + L-Glutamate + Carbamoyl phosphate (R00575, EC 6.3.5.5). Catalysed by carbamoyl-phosphate synthase large subunit: carB (HMI60_03785); carbamoyl-phosphate synthase small subunit: carA (HMI60_03790).
2. Carbamoyl phosphate => N-Carbamoyl-L-aspartate. Carbamoyl phosphate + L-Aspartate <=> Orthophosphate + N-Carbamoyl-L-aspartate (R01397, EC 2.1.3.2). Catalysed by aspartate carbamoyltransferase catalytic subunit: HMI60_03805.
3. N-Carbamoyl-L-aspartate <=> (S)-Dihydroorotate. (S)-Dihydroorotate + H2O <=> N-Carbamoyl-L-aspartate (R01993, EC 3.5.2.3). Catalysed by dihydroorotase: HMI60_03800.
4. (S)-Dihydroorotate <=> Orotate. (S)-Dihydroorotate + Quinone <=> Orotate + Hydroquinone (R01868, EC 1.3.5.2). Catalysed by dihydroorotate dehydrogenase: HMI60_03575.
5. Orotate + 5-Phospho-alpha-D-ribose 1-diphosphate <=> Orotidine 5'-phosphate. Orotidine 5'-phosphate + Diphosphate <=> Orotate + 5-Phospho-alpha-D-ribose 1-diphosphate (R01870, EC 2.4.2.10). Catalysed by orotate phosphoribosyltransferase: HMI60_06600.
6. Orotidine 5'-phosphate => UMP. Orotidine 5'-phosphate <=> UMP + CO2 (R00965, EC 4.1.1.23). Catalysed by orotidine-5'-phosphate decarboxylase: pyrF (HMI60_03780).

Further reactions:
- Uracil => UMP. UMP + Diphosphate <=> Uracil + 5-Phospho-alpha-D-ribose 1-diphosphate (R00966, EC 2.4.2.9). Catalysed by uracil phosphoribosyltransferase: upp (HMI60_07760); pyrimidine operon attenuation protein / uracil phosphoribosyltransferase: pyrR (HMI60_03810).
- UMP => Uridine. UMP + H2O <=> Uridine + Orthophosphate (R00963, EC 3.1.3.5). Catalysed by 5'-nucleotidase: HMI60_07975; 5'-nucleotidase: HMI60_06615.
- Uridine => UMP. ATP + Uridine <=> ADP + UMP (R00964, EC 2.7.1.48). Catalysed by uridine kinase: HMI60_09780.
- Uridine => UMP. UTP + Uridine <=> UDP + UMP (R00967). Catalysed by uridine kinase: HMI60_09780.
- Uridine => UMP. GTP + Uridine <=> GDP + UMP (R00968, EC 2.7.1.48). Catalysed by uridine kinase: HMI60_09780.
- Uridine => UMP. ITP + Uridine <=> IDP + UMP (R00970). Catalysed by uridine kinase: HMI60_09780.
- Uridine => Uracil. Uridine + H2O <=> Uracil + D-Ribose (R01080, EC 3.2.2.3). Catalysed by inosine/uridine nucleosidase: HMI60_17625.
- Uridine => UMP. dGTP + Uridine <=> dGDP + UMP (R01880). Catalysed by uridine kinase: HMI60_09780.
- Uridine => UMP. dTTP + Uridine <=> dTDP + UMP (R02097). Catalysed by uridine kinase: HMI60_09780.
- Uridine => UMP. dCTP + Uridine <=> dCDP + UMP (R02327). Catalysed by uridine kinase: HMI60_09780.
- Uridine => UMP. dUTP + Uridine <=> dUDP + UMP (R02332). Catalysed by uridine kinase: HMI60_09780.
- dUMP => dUDP. ATP + dUMP <=> ADP + dUDP (R02098, EC 2.7.4.9). Catalysed by dTMP kinase: HMI60_08130, HMI60_16725.
- dUMP => Deoxyuridine. dUMP + H2O <=> Deoxyuridine + Orthophosphate (R02102, EC 3.1.3.5). Catalysed by 5'-nucleotidase: HMI60_07975; 5'-nucleotidase: HMI60_06615.
- Deoxyuridine => dUMP. ATP + Deoxyuridine <=> ADP + dUMP (R02099, EC 2.7.1.21). Catalysed by thymidine kinase: HMI60_01500.
- Deoxyuridine <=> Uracil. Deoxyuridine + Orthophosphate <=> Uracil + 2-Deoxy-D-ribose 1-phosphate (R02484, EC 2.4.2.4). Catalysed by thymidine phosphorylase: HMI60_10130.
- dTMP => Thymidine. dTMP + H2O <=> Thymidine + Orthophosphate (R01569, EC 3.1.3.5). Catalysed by 5'-nucleotidase: HMI60_07975; 5'-nucleotidase: HMI60_06615.
- Thymidine => dTMP. ATP + Thymidine <=> ADP + dTMP (R01567, EC 2.7.1.21). Catalysed by thymidine kinase: HMI60_01500.
- Thymidine <=> Thymine + 2-Deoxy-D-ribose 1-phosphate. Thymidine + Orthophosphate <=> Thymine + 2-Deoxy-D-ribose 1-phosphate (R01570, EC 2.4.2.4). Catalysed by thymidine phosphorylase: HMI60_10130.
- dTTP => dTMP. dTTP + H2O <=> dTMP + Diphosphate (R11323, EC 3.6.1.-). Catalysed by nucleoside triphosphate pyrophosphatase: maf (HMI60_10835).
- UTP => UMP. UTP + H2O <=> UMP + Diphosphate (R00662, EC 3.6.1.-). Catalysed by nucleoside triphosphate pyrophosphatase: maf.
- CTP => CMP. CTP + H2O <=> CMP + Diphosphate (R00515, EC 3.6.1.-). Catalysed by nucleoside triphosphate pyrophosphatase: maf.
- Cytosine => Uracil. Cytosine + H2O <=> Uracil + Ammonia (R00974, EC 3.5.4.1). Catalysed by cytosine/creatinine deaminase: HMI60_09470.
- Cytidine => CMP. ATP + Cytidine <=> ADP + CMP (R00513, EC 2.7.1.48). Catalysed by uridine kinase: HMI60_09780.
- CMP => Cytidine. CMP + H2O <=> Cytidine + Orthophosphate (R00511, EC 3.1.3.5). Catalysed by 5'-nucleotidase: HMI60_07975; 5'-nucleotidase: HMI60_06615.
- Cytidine => CMP. UTP + Cytidine <=> UDP + CMP (R00516). Catalysed by uridine kinase: HMI60_09780.
- CMP <=> CDP. ATP + CMP <=> ADP + CDP (R00512, EC 2.7.4.25). Catalysed by CMP/dCMP kinase: cmk (HMI60_00990).
- dCMP => Deoxycytidine. dCMP + H2O <=> Deoxycytidine + Orthophosphate (R01664, EC 3.1.3.5). Catalysed by 5'-nucleotidase: HMI60_07975; 5'-nucleotidase: HMI60_06615.
- dCMP <=> dCDP. ATP + dCMP <=> ADP + dCDP (R01665, EC 2.7.4.25). Catalysed by CMP/dCMP kinase: cmk.
- 2'-Deoxy-5-hydroxymethylcytidine-5'-diphosphate => 2'-Deoxy-5-hydroxymethylcytidine-5'-triphosphate. 2'-Deoxy-5-hydroxymethylcytidine-5'-diphosphate + ATP <=> 2'-Deoxy-5-hydroxymethylcytidine-5'-triphosphate + ADP (R00139, EC 2.7.4.6). Catalysed by nucleoside-diphosphate kinase: ndk.
- Deoxycytidine => Deoxyuridine. Deoxycytidine + H2O <=> Deoxyuridine + Ammonia (R02485, EC 3.5.4.5). Catalysed by cytidine deaminase: HMI60_10125.
- dCTP => dUTP. dCTP + H2O <=> dUTP + Ammonia (R02325, EC 3.5.4.13). Catalysed by dCTP deaminase: HMI60_17820.
- Cytidine => CMP. GTP + Cytidine <=> GDP + CMP (R00517, EC 2.7.1.48). Catalysed by uridine kinase: HMI60_09780.
- Cytidine => CMP. dATP + Cytidine <=> dADP + CMP (R01548). Catalysed by uridine kinase: HMI60_09780.
- Cytidine => Uridine. Cytidine + H2O <=> Uridine + Ammonia (R01878, EC 3.5.4.5). Catalysed by cytidine deaminase: HMI60_10125.
- Cytidine => CMP. dGTP + Cytidine <=> dGDP + CMP (R02091). Catalysed by uridine kinase: HMI60_09780.
- Cytidine => CMP. dCTP + Cytidine <=> dCDP + CMP (R02371). Catalysed by uridine kinase: HMI60_09780.
- Cytidine => CMP. dUTP + Cytidine <=> dUDP + CMP (R02372). Catalysed by uridine kinase: HMI60_09780.
- 5-Methylcytosine => Thymine. 5-Methylcytosine + H2O <=> Thymine + Ammonia (R01411, EC 3.5.4.1). Catalysed by cytosine/creatinine deaminase: HMI60_09470.

Modules complete in this genome:
- Pyrimidine ribonucleotide biosynthesis, UMP => UDP/UTP,CDP/CTP (M00052)
- Deoxyribonucleotide biosynthesis, ADP/GDP/CDP/UDP => dATP/dGTP/dCTP/dUTP (M00053)
- Pyrimidine deoxyribonucleotide biosynthesis, UDP => dTTP (M00938)
